Acidobacteriota (hariszaf/metabolic_toy_model): Phenylalanine, tyrosine and tryptophan biosynthesis
Organism: an organism or community that the file does not name
17 reactions and 16 genes.
The model file names no subsystems; reactions are grouped by the subsystem or pathway that their identifiers have in BiGG, VMH, KEGG or MetaCyc, so a group may be only a fragment of its pathway.

- NADP + Shikimate ⇌ NADPH + H+ + 3-Dehydroshikimate in the cytosol. Shikimate:NADP+ 3-oxidoreductase (EC 1.1.1.25, 1.1.1.282), encoded by ENSB:q3hy52NmdatDDc0.
- Phosphoenolpyruvate + 3-phosphoshikimate ⇌ Phosphate + 5-O--1-Carboxyvinyl-3-phosphoshikimate in the cytosol. Phosphoenolpyruvate:3-phosphoshikimate 5-O-(1-carboxyvinyl)-transferase (EC 2.5.1.19), encoded by ENSB:FDLiWcSHrWozG6O.
- 5-O--1-Carboxyvinyl-3-phosphoshikimate → Phosphate + Chorismate in the cytosol. 5-O-(1-Carboxyvinyl)-3-phosphoshikimate phosphate-lyase (chorismate-forming) (EC 4.2.3.5), encoded by ENSB:9VCa-DnJE7fvPfD.
- L-Glutamine + Chorismate → Pyruvate + L-Glutamate + H+ + Anthranilate in the cytosol. Chorismate pyruvate-lyase (amino-accepting) (EC 4.1.3.27), encoded by ENSB:j4-5gd25UI7yQj4 and ENSB:cJAdJY7c4IKb-Yk.
- Anthranilate + PRPP → PPi + H+ + N-5-phosphoribosyl-anthranilate in the cytosol. N-(5-Phospho-D-ribosyl)anthranilate:pyrophosphate phosphoribosyl-transferase (EC 2.4.2.18), encoded by ENSB:nwjqAlC6NyYYTi1.
- N-5-phosphoribosyl-anthranilate ⇌ 1-(2-carboxyphenylamino)-1-deoxyribulose 5-phosphate in the cytosol. N-(5-Phospho-beta-D-ribosyl)anthranilate ketol-isomerase (EC 5.3.1.24), encoded by ENSB:hcDicqKttRz6yDe.
- H+ + 1-(2-carboxyphenylamino)-1-deoxyribulose 5-phosphate → H2O + CO2 + Indoleglycerol phosphate in the cytosol. 1-(2-Carboxyphenylamino)-1-deoxy-D-ribulose-5-phosphate carboxy-lyase(cyclizing) (EC 4.1.1.48), encoded by ENSB:2hpDucf1bBa9_aQ.
- Indoleglycerol phosphate ⇌ Glyceraldehyde3-phosphate + indol in the cytosol. (1S,2R)-1-C-(indol-3-yl)glycerol 3-phosphate D-glyceraldehyde-3-phosphate-lyase (EC 4.1.2.8, 4.2.1.20), encoded by ENSB:xBBnBJ4Ja38ltN5 and ENSB:AGMWjWbZgN9txPV.
- L-Serine + indol → H2O + L-Tryptophan in the cytosol. L-serine hydro-lyase (adding indole; L-tryptophan-forming) (EC 4.2.1.122, 4.2.1.20), encoded by ENSB:xBBnBJ4Ja38ltN5 and ENSB:AGMWjWbZgN9txPV.
- Chorismate → Prephenate in the cytosol. Chorismate pyruvatemutase (EC 5.4.99.5), encoded by ENSB:5g11xPs6sXjJRAs or ENSB:6LkpwuDRC-vP9SV.
- NAD + Prephenate → NADH + CO2 + p-hydroxyphenylpyruvate in the cytosol. Prephenate:NAD+ oxidoreductase(decarboxylating) (EC 1.3.1.12), encoded by ENSB:FDLiWcSHrWozG6O or ENSB:cF3qCqKLYGnwVy0.
- NADP + Prephenate → NADPH + CO2 + p-hydroxyphenylpyruvate in the cytosol. Prephenate:NADP+ oxidoreductase(decarboxylating) (EC 1.3.1.13), encoded by ENSB:cF3qCqKLYGnwVy0.
- H+ + Prephenate → H2O + CO2 + Phenylpyruvate in the cytosol. prephenate hydro-lyase (decarboxylating; phenylpyruvate-forming) (EC 4.2.1.51, 4.2.1.91), encoded by ENSB:6LkpwuDRC-vP9SV or ENSB:5g11xPs6sXjJRAs.
- NH3 + Chorismate → H2O + Pyruvate + H+ + Anthranilate in the cytosol. chorismate pyruvate-lyase (amino-accepting; anthranilate-forming) (EC 4.1.3.27), encoded by ENSB:j4-5gd25UI7yQj4 and ENSB:cJAdJY7c4IKb-Yk.
- H2O + Phosphoenolpyruvate + D-Erythrose4-phosphate → Phosphate + DAHP in the cytosol. Phosphoenolpyruvate:D-erythrose-4-phosphate C-(1-carboxyvinyl)transferase (phosphate hydrolysing, 2-carboxy-2-oxoethyl-forming) (EC 2.5.1.54, 4.1.2.15), encoded by ENSB:sa1iFrSc8TJacuZ or ENSB:-KMjj6t_b1zbsMP.
- DAHP → Phosphate + 5-Dehydroquinate in the cytosol. 2-Dehydro-3-deoxy-D-arabino-heptonate 7-phosphate phosphate-lyase (cyclyzing) (EC 4.2.3.4), encoded by ENSB:dCsbQQ8RIcdjgCv.
- 5-Dehydroquinate → H2O + 3-Dehydroshikimate in the cytosol. 3-Dehydroquinate hydro-lyase (EC 4.2.1.10), encoded by ENSB:q3hy52NmdatDDc0.

Genes: ENSB:xBBnBJ4Ja38ltN5, ENSB:AGMWjWbZgN9txPV, ENSB:FDLiWcSHrWozG6O, ENSB:cF3qCqKLYGnwVy0, ENSB:dCsbQQ8RIcdjgCv, ENSB:j4-5gd25UI7yQj4, ENSB:cJAdJY7c4IKb-Yk, ENSB:5g11xPs6sXjJRAs, ENSB:6LkpwuDRC-vP9SV, ENSB:q3hy52NmdatDDc0, ENSB:9VCa-DnJE7fvPfD, ENSB:hcDicqKttRz6yDe, ENSB:nwjqAlC6NyYYTi1, ENSB:sa1iFrSc8TJacuZ, ENSB:-KMjj6t_b1zbsMP, ENSB:2hpDucf1bBa9_aQ